Lactobacillus paracasei strain RI-194 (Tjmoutinho/Lactobacillus): Butanoate metabolism
Organism: Lacticaseibacillus paracasei
3 reactions and 4 genes.
The model file names no subsystems; reactions are grouped by the subsystem or pathway that their identifiers have in BiGG, VMH, KEGG or MetaCyc, so a group may be only a fragment of its pathway.

1. (R)-Acetoin racemase (rxn02115_c), EC 5.1.2.4
   ACTN ⇌ (S)-Acetoin  (cytosol)
   Genes: 1597__SBML_DOTkSBML_DOT__peg_._3105 or 1597__SBML_DOTkSBML_DOT__peg_._538

2. rxn02527 (rxn02527_c), EC 1.1.1.-
   NADH + H+ + Butanal ⇌ NAD + n-Butanol  (cytosol)
   Genes: 1597__SBML_DOTkSBML_DOT__peg_._1963

3. Acetoacetate:CoA ligase (AMP-forming) (rxn00988_c), EC 6.2.1.16
   ATP + CoA + Acetoacetate → PPi + AMP + H+ + Acetoacetyl-CoA  (cytosol)
   Genes: 1597__SBML_DOTkSBML_DOT__peg_._2981